455434.6 (emmamglass/PATHGENN): Glycerophospholipid metabolism
Organism: Treponema pallidum subsp. pallidum SS14
11 reactions and 7 genes.
The model file names no subsystems; reactions are grouped by the subsystem or pathway that their identifiers have in BiGG, VMH, KEGG or MetaCyc, so a group may be only a fragment of its pathway.
Gene identifiers with a prefix, such as aym:YM304_37040, appear to be sequence matches in KEGG and can belong to other species.

1. L-2-Lysophosphatidylethanolamine aldehydohydrolase, EC 3.1.1.5
   L-1-Lysophosphatidylethanolamine + H2O <=> Carboxylic acid + Glycerophosphoethanolamine + H+  (cytosol)
   Genes: aym:YM304_37040

2. 1-Acyl-sn-glycero-3-phosphoethanolamine aldehydohydrolase, EC 3.1.1.5
   L-2-Lysophosphatidylethanolamine + H2O <=> Carboxylic acid + H+ + Glycerophosphoethanolamine  (cytosol)
   Genes: aym:YM304_37040

3. 2-Lysophosphatidylcholine Acylhydrolase, EC 3.1.1.5
   2-Lysolecithin + H2O <=> Carboxylic acid + H+ + Glycerophosphocholine  (cytosol)
   Genes: aym:YM304_37040

4. 2-Acyl-sn-glycero-3-phosphocholine acylhydrolase, EC 3.1.1.5
   3-Lysolecithin + H2O <=> Glycerophosphocholine + Fatty acid + H+  (cytosol)
   Genes: aym:YM304_37040

5. Sn-Glycero-3-Phosphocholine Glycerophosphohydrolase, EC 3.1.4.2, 3.1.4.46
   H2O + Glycerophosphocholine => Choline + H+ + Glycerol-3-phosphate  (cytosol)
   Genes: tpa:TP_0257

6. CDPdiacylglycerol:sn-glycerol-3-phosphate 3-phosphatidyltransferase, EC 2.7.8.5
   Glycerol-3-phosphate + CDP-diacylglycerol <=> Phosphatidylglycerophosphate + CMP + H+  (cytosol)
   Genes: tpa:TP_0256 or tph:TPChic_0730

7. 1.1.1.8-RXN, EC 1.1.1.94
   NAD + Glycerol-3-phosphate <=> NADH + H+ + Glycerone-phosphate  (cytosol)
   Genes: tpa:TP_1009

8. Glycerol-3-Phosphate Dehydrogenase (Nad(P)+)-(Nadp), EC 1.1.1.94
   NADP + Glycerol-3-phosphate <=> NADPH + H+ + Glycerone-phosphate  (cytosol)
   Genes: tpa:TP_1009

9. Glycerophosphodiester phosphodiesterase (Glycerophosphoethanolamine), EC 3.1.4.2, 3.1.4.46
   H2O + Glycerophosphoethanolamine => Aminoethanol + H+ + Glycerol-3-phosphate  (cytosol)
   Genes: tpa:TP_0257

10. CTP:phosphatidate cytidyltransferase, EC 2.7.7.41
   CTP + 1,2-diacyl-sn-glycerol 3-phosphate <=> CDP-diacylglycerol + PPi  (cytosol)
   Genes: tpa:TP_0602

11. Phsophatidyl-L-serine carboxy-lyase, EC 4.1.1.65
   ps_BS + H+ <=> Phosphatidylethanolamine + CO2  (cytosol)
   Genes: laj:A0128_11655

Genes: aym:YM304_37040, tpa:TP_0602, laj:A0128_11655, tpa:TP_0256, tph:TPChic_0730, tpa:TP_0257, tpa:TP_1009